Methionine and cysteine metabolism in Escherichia coli SWW33
Subsystem of AGORA2 Escherichia coli SWW33, a genome-scale metabolic model of Escherichia coli SWW33, version 2.01. It holds 20 reactions and 22 genes.

reaction | equation | compartment | EC | gene rule | PMID
5MTHCYST: Methyltransferase | 5 Methyltetrahydropteroyltri L glutamate + S-Adenosyl-L-homocysteine + H+ <-> S-Adenosyl-L-methionine + Tetrahydropteroyltri L glutamate | cytosol | 2.1.1.- | C827_RS00740 | -
AHCYSNS_r: S-adenosylhomocysteine nucleosidase reversible | S-Adenosyl-L-homocysteine + H2O <-> Adenine + S-Ribosyl-L-homocysteine | cytosol | 3.2.2.9 | C827_RS02940 and C827_RS02940 | -
RHCCE: S-ribosylhomocysteine cleavage enzyme | S-Ribosyl-L-homocysteine -> 4,5-dihydroxy-2,3-pentanedione + L-homocysteine | cytosol | 4.4.1.21 | C827_RS07790 | -
CYSTS: Cystathionine Beta-Synthase | L-homocysteine + L-serine -> L-cystathionine + H2O | cytosol | 4.2.1.22 | 1235805.3.2162_5.peg or 1235805.3.2168_5.peg | -
CYSTL: cystathionine b-lyase | L-cystathionine + H2O -> L-homocysteine + Ammonium + Pyruvate | cytosol | 4.4.1.8 | 1235805.3.2590_18.peg | -
METS: Methionine Synthase | 5-Methyltetrahydrofolate + L-homocysteine -> H+ + L-methionine + 5,6,7,8-Tetrahydrofolate | cytosol | 2.1.1.13 | 1235805.3.3944.peg | -
METAT: Methionine Adenosyltransferase | ATP + H2O + L-methionine -> S-Adenosyl-L-methionine + phosphate + Diphosphate | cytosol | 2.5.1.6 | C827_RS09130 | -
METSOXR1r: L-methionine-S-oxide reductase, reversible | L-Methionine Sulfoxide + Reduced thioredoxin <-> H2O + L-methionine + Oxidized thioredoxin | cytosol | 1.8.4.13, 1.8.4.14 | C827_RS04540 | -
CYSS3r: cysteine synthase (Thiosulfate) | O-Acetyl-L-serine + Reduced thioredoxin + thiosulfate(2-) <-> Acetate + L-cysteine + H+ + Sulfite + Oxidized thioredoxin | cytosol | 2.5.1.47 | C827_RS11910 | -
CYSDS: Cysteine Desulfhydrase | L-cysteine + H2O -> Hydrogen sulfide + Ammonium + Pyruvate | cytosol | 4.4.1.1 | C827_RS09810 | -
CYSS: cysteine synthase | O-Acetyl-L-serine + Hydrogen sulfide -> Acetate + L-cysteine + H+ | cytosol | 2.5.1.47 | 1235805.3.2162_5.peg or 1235805.3.2168_5.peg | -
METB1: O-Acetyl-L-homoserine succinate-lyase (adding cysteine) | O-Acetyl-L-homoserine + L-cysteine -> Acetate + L-cystathionine + H+ | cytosol | 2.5.1.48 | 1235805.3.4362.peg | -
SHSL1r: O-succinylhomoserine lyase reversible | L-cysteine + O-Succinyl-L-homoserine <-> L-cystathionine + H+ + Succinate | cytosol | 4.2.99.9 | C827_RS01340 | -
SHSL4r: O-succinylhomoserine lyase (elimination), reversible | H2O + O-Succinyl-L-homoserine <-> 2-Oxobutanoate + H+ + Ammonium + Succinate | cytosol | 4.2.99.9 | C827_RS01340 | -
MTHPTGHM: 5 methyltetrahydropteroyltriglutamate homocysteine S methyltransferase | 5 Methyltetrahydropteroyltri L glutamate + L-homocysteine -> L-methionine + Tetrahydropteroyltri L glutamate | cytosol | 2.1.1.14 | 1235805.3.4482_18.peg | -
HSST: homoserine O-succinyltransferase | L-homoserine + Succinyl-CoA -> CoA + O-Succinyl-L-homoserine | cytosol | 2.3.1.46 | 1235805.3.3949.peg | -
RE3009C | Phosphoadenosine phosphosulfate + Reduced thioredoxin -> 2 H+ + adenosine 3,5-bismonophosphate(4-) + Sulfite + Oxidized thioredoxin | cytosol | - | unknown gene and C827_RS08180 | -
SERATi: Serine acetyltransferase (EC 2.3.1.30) | Acetyl-CoA + L-serine -> O-Acetyl-L-serine + CoA | cytosol | 2.3.1.30 | 1235805.3.154_4.peg or 1235805.3.3275_1.peg | -
UNK3: 2-keto-4-methylthiobutyrate transamination | 2-keto-4-methylthiobutyrate + L-glutamate -> 2-Oxoglutarate + L-methionine | cytosol | 2.6.1.5, 2.6.1.57 | C827_RS20460 | -
r0060: L-Serine Ammonia-Lyase Ec:4.3.1.17 | L-serine -> Ammonium + Pyruvate | cytosol | 4.3.1.17 | (C827_RS08355 or C827_RS15240 or C827_RS10360) and (C827_RS10360 or C827_RS15240 or C827_RS08355) | -